One subsystem of Path2Models BMID000000142024, a genome-scale metabolic model of Helicobacter pylori (strain P12): 9 reactions and 16 genes.
The model assigns no subsystems; reactions are grouped by the KEGG pathway of their KEGG reaction, so a group may be only a fragment of its pathway. Arrows are two-way because the pipeline did not curate directions.

reaction | equation | compartment | EC | gene rule | PMID
Acetyl-CoA:acetyl-CoA C-acetyltransferase | CoA + acetoacetyl-CoA(4-) ⇌ 2 acetyl-CoA(4-) | intracellular | 2.3.1.16, 2.3.1.9 | HPP12_0701 | -
Acetyl-CoA:carbon-dioxide ligase (ADP-forming) | H(+) + malonyl-CoA(5-) + ADP + phosphate ⇌ acetyl-CoA(4-) + ATP + bicarbonate | intracellular | 6.4.1.2 | HPP12_0564 or HPP12_0946 or HPP12_1050 or HPP12_1051 | -
(2S,3R)-3-Hydroxybutane-1,2,3-tricarboxylate hydro-lyase | (2S,3R)-3-hydroxybutane-1,2,3-tricarboxylate ⇌ (Z)-but-2-ene-1,2,3-tricarboxylate + H2O | intracellular | 4.2.1.99 | HPP12_0788 or MetaCyc_GJ8D_803_MONOMER | -
ATP:propanoate adenylyltransferase | H(+) + ATP + propionate ⇌ diphosphate(3-) + propanoyl-AMP(1-) | intracellular | 2.8.3.1, 6.2.1.1, 6.2.1.17 | HPP12_0399 | -
Propionyladenylate:CoA propionyltransferase | H(+) + AMP + propionyl-CoA(4-) ⇌ CoA + propanoyl-AMP(1-) | intracellular | 6.2.1.1, 6.2.1.17 | HPP12_0399 | -
ATP:propanoate phosphotransferase | ATP + propionate ⇌ propanoyl phosphate + ADP | intracellular | 2.7.2.1, 2.7.2.15 | HPP12_0900 or HPP12_0901 | -
propanoyl-CoA:phosphate propanoyltransferase | CoA + propanoyl phosphate ⇌ propionyl-CoA(4-) + phosphate | intracellular | 2.3.1.8, 2.3.1.n10 | HPP12_0902 or HPP12_0903 | -
2-oxobutanoate:ferredoxin 2-oxidoreductase (CoA-propanoylating) | 2 H(+) + CO(2) + 2 reduced ferredoxin + propionyl-CoA(4-) ⇌ CoA + 2-oxobutanoate + 2 oxidized ferredoxin | intracellular | 1.2.7.1, 1.2.7.2 | HPP12_1073 or HPP12_1074 or HPP12_1075 or HPP12_1076 | -
Propan-2-ol:NADP+ oxidoreductase | H(+) + acetone + NADPH ⇌ propan-2-ol + NADP(+) | intracellular | 1.1.1.2, 1.1.1.80 | - | -

Genes: HPP12_0701, HPP12_0564, HPP12_0946, HPP12_1050, HPP12_1051, HPP12_0902, HPP12_0903, HPP12_0788, MetaCyc_GJ8D_803_MONOMER, HPP12_0399, HPP12_0900, HPP12_0901, HPP12_1073, HPP12_1074, HPP12_1075, HPP12_1076

Subsystem: Propanoate metabolism